Thiamine Metabolism in Bacteroides thetaiotaomicron VPI-5482
Subsystem of iAH991_rebuilt (Unsaif/metabolic_modelling_advancements), a genome-scale metabolic model of Bacteroides thetaiotaomicron VPI-5482. It holds 4 reactions and 4 genes.

1. 4-amino-5-hydroxymethyl-2-methylpyrimidine synthetase (AHMMPS)
   2 H+ + 5-amino-1-(5-phospho-D-ribosyl)imidazole → phosphate + 4-Amino-5-hydroxymethyl-2-methylpyrimidine + Glycolaldehyde  (cytosol)
   Genes: BT_0650

2. thiamine-phosphate kinase (TMPKr), EC 2.7.4.16
   ATP(4-) + Thiamin monophosphate ⇌ ADP + Thiamine diphosphate  (cytosol)
   Genes: BT_1882

3. thiamin diphosphatase (THMDP), EC 3.1.3.2
   2 H2O + Thiamine diphosphate → H+ + 2 phosphate + Thiamin  (cytosol)
   Genes: BT_3017

4. Thiamin pyrophosphokinase (EC 2.7.6.2) (TMDPK)
   ATP(4-) + Thiamin → H+ + AMP + Thiamine diphosphate  (cytosol)
   Genes: BT_2397

Genes: BT_0650, BT_3017, BT_2397, BT_1882